One subsystem of EMBL GEMs Hoeflea olei JC234, a genome-scale metabolic model of Hoeflea olei JC234: 3 reactions and 5 genes.
The model file names no subsystems; reactions are grouped by the subsystem or pathway that their identifiers have in BiGG, VMH, KEGG or MetaCyc, so a group may be only a fragment of its pathway.

1. Alcohol dehydrogenase  glycerol  NADP, EC 1.1.1.72
   D-Glyceraldehyde + H+ + NADPH => Glycerol + NADP+  (cytosol)
   Genes: WP_066176152.1

2. Dihydroxyacetone kinase, EC 2.7.1.29
   ATP + Dihydroxyacetone => ADP + Dihydroxyacetone phosphate + H+  (cytosol)
   Genes: WP_066180258.1

3. D-Glyceraldehyde dehydrogenase, EC 1.2.1.3
   D-Glyceraldehyde + H2O + NAD+ => (R)-Glycerate + 2 H+ + NADH  (cytosol)
   Genes: WP_066173791.1 or WP_066177299.1 or WP_066182348.1

Subsystem: Glycerolipid metabolism